One subsystem of Model Exported from COBRA Toolbox (emilpaulitz/PCM), a genome-scale metabolic model of an organism or community that the file does not name: 1530 reactions and 107 genes (part 19 of 60).

581. photosystem II, EC 1.10.3.9
   2 H2O, water [chloroplast] + 4 H+, proton [chloroplast] + 4 Photon [chloroplast] + 2 Plastoquinone-9 [chloroplast] + 0.00847227 prot_G00279 [chloroplast] + 0.0043989 prot_G00287 [chloroplast] + 0.00585607 prot_G00307 [chloroplast] + 0.00411388 prot_G00566 [chloroplast] + 0.00354605 prot_G00567 [chloroplast] + 0.00863284 prot_G00585 [chloroplast] + 0.00334461 prot_G00915 [chloroplast] + 0.00721216 prot_G01119 [chloroplast] + 0.0106272 prot_G01304 [chloroplast] + 0.0170967 prot_G01589 [chloroplast] + 0.00340117 prot_G01624 [chloroplast] + 0.011025 prot_G01648 [chloroplast] + 0.00884852 prot_G01678 [chloroplast] + 0.0266649 prot_G01705 [chloroplast] + 0.00342562 prot_P56779 [chloroplast] + 0.00150243 prot_P56781 [chloroplast] + 0.0025454 prot_P56782 [chloroplast] + 0.00239724 prot_P56790 [chloroplast] + 0.00163125 prot_P60129 [chloroplast] + 0.00139477 prot_P61839 [chloroplast] + 0.00161446 prot_P62095 [chloroplast] + 0.00152104 prot_P62100 [chloroplast] + 0.00138054 prot_P62109 [chloroplast] + 0.00172321 prot_P62113 [chloroplast] -> O2, oxygen [chloroplast] + 4 H+, proton [thylakoidLumen] + 2 Plastoquinol-9 [chloroplast]
   Genes: ATTaz_0_CG10190 and ATTaz_0_CG10250 and ATTaz_0_CG10360 and ATTaz_0_CG10570 and ATTaz_0_CG10700 and ATTaz_0_1G42060 and ATTaz_0_1G59500 and ATTaz_0_1G70150 and ATTaz_0_2G13910 and ATTaz_0_2G29660 and ATTaz_0_2G29860 and ATTaz_0_3G30370 and ATTaz_0_4G28460 and ATTaz_0_5G64940 and AtCg00070 and AtCg00080 and AtCg00220 and AtCg00300 and AtCg00550 and AtCg00560 and AtCg00570 and AtCg00580 and AtCg00690 and AtCg00700

582. photosystem II, EC 1.10.3.9
   2 H2O, water [chloroplast] + 4 H+, proton [chloroplast] + 4 Photon [chloroplast] + 2 Plastoquinone-9 [chloroplast] + 0.00847227 prot_G00279 [chloroplast] + 0.0043989 prot_G00287 [chloroplast] + 0.00585607 prot_G00307 [chloroplast] + 0.00411388 prot_G00566 [chloroplast] + 0.00354605 prot_G00567 [chloroplast] + 0.00863284 prot_G00585 [chloroplast] + 0.00334461 prot_G00915 [chloroplast] + 0.00721216 prot_G01119 [chloroplast] + 0.0106272 prot_G01304 [chloroplast] + 0.0170967 prot_G01597 [chloroplast] + 0.00340117 prot_G01626 [chloroplast] + 0.011025 prot_G01648 [chloroplast] + 0.00884852 prot_G01678 [chloroplast] + 0.0266649 prot_G01705 [chloroplast] + 0.00342562 prot_P56779 [chloroplast] + 0.00150243 prot_P56781 [chloroplast] + 0.0025454 prot_P56782 [chloroplast] + 0.00239724 prot_P56790 [chloroplast] + 0.00163125 prot_P60129 [chloroplast] + 0.00139477 prot_P61839 [chloroplast] + 0.00161446 prot_P62095 [chloroplast] + 0.00152104 prot_P62100 [chloroplast] + 0.00138054 prot_P62109 [chloroplast] + 0.00172321 prot_P62113 [chloroplast] -> O2, oxygen [chloroplast] + 4 H+, proton [thylakoidLumen] + 2 Plastoquinol-9 [chloroplast]
   Genes: ATTaz_0_CG10190 and ATTaz_0_CG10250 and ATTaz_0_CG10360 and ATTaz_0_CG10560 and ATTaz_0_CG10710 and ATTaz_0_1G42060 and ATTaz_0_1G59500 and ATTaz_0_1G70150 and ATTaz_0_2G13910 and ATTaz_0_2G29660 and ATTaz_0_2G29860 and ATTaz_0_3G30370 and ATTaz_0_4G28460 and ATTaz_0_5G64940 and AtCg00070 and AtCg00080 and AtCg00220 and AtCg00300 and AtCg00550 and AtCg00560 and AtCg00570 and AtCg00580 and AtCg00690 and AtCg00700

583. photosystem II, EC 1.10.3.9
   2 H2O, water [chloroplast] + 4 H+, proton [chloroplast] + 4 Photon [chloroplast] + 2 Plastoquinone-9 [chloroplast] + 0.00847227 prot_G00279 [chloroplast] + 0.0043989 prot_G00287 [chloroplast] + 0.00585607 prot_G00307 [chloroplast] + 0.00411388 prot_G00566 [chloroplast] + 0.00354605 prot_G00567 [chloroplast] + 0.00863284 prot_G00585 [chloroplast] + 0.00334461 prot_G00915 [chloroplast] + 0.00721216 prot_G01119 [chloroplast] + 0.0106272 prot_G01304 [chloroplast] + 0.0170967 prot_G01589 [chloroplast] + 0.00340117 prot_G01626 [chloroplast] + 0.0118793 prot_G01641 [chloroplast] + 0.00884852 prot_G01678 [chloroplast] + 0.0266649 prot_G01705 [chloroplast] + 0.00342562 prot_P56779 [chloroplast] + 0.00150243 prot_P56781 [chloroplast] + 0.0025454 prot_P56782 [chloroplast] + 0.00239724 prot_P56790 [chloroplast] + 0.00163125 prot_P60129 [chloroplast] + 0.00139477 prot_P61839 [chloroplast] + 0.00161446 prot_P62095 [chloroplast] + 0.00152104 prot_P62100 [chloroplast] + 0.00138054 prot_P62109 [chloroplast] + 0.00172321 prot_P62113 [chloroplast] -> O2, oxygen [chloroplast] + 4 H+, proton [thylakoidLumen] + 2 Plastoquinol-9 [chloroplast]
   Genes: ATTaz_0_CG10050 and ATTaz_0_CG10250 and ATTaz_0_CG10360 and ATTaz_0_CG10700 and ATTaz_0_CG10710 and ATTaz_0_1G42060 and ATTaz_0_1G59500 and ATTaz_0_1G70150 and ATTaz_0_2G13910 and ATTaz_0_2G29660 and ATTaz_0_2G29860 and ATTaz_0_3G30370 and ATTaz_0_4G28460 and ATTaz_0_5G64940 and AtCg00070 and AtCg00080 and AtCg00220 and AtCg00300 and AtCg00550 and AtCg00560 and AtCg00570 and AtCg00580 and AtCg00690 and AtCg00700

584. photosystem II, EC 1.10.3.9
   2 H2O, water [chloroplast] + 4 H+, proton [chloroplast] + 4 Photon [chloroplast] + 2 Plastoquinone-9 [chloroplast] + 0.00847227 prot_G00279 [chloroplast] + 0.0043989 prot_G00287 [chloroplast] + 0.00585607 prot_G00307 [chloroplast] + 0.00411388 prot_G00566 [chloroplast] + 0.00354605 prot_G00567 [chloroplast] + 0.00863284 prot_G00585 [chloroplast] + 0.00334461 prot_G00915 [chloroplast] + 0.00721216 prot_G01119 [chloroplast] + 0.0106272 prot_G01304 [chloroplast] + 0.0170967 prot_G01589 [chloroplast] + 0.00340117 prot_G01624 [chloroplast] + 0.0118793 prot_G01703 [chloroplast] + 0.0266649 prot_G01705 [chloroplast] + 0.0114665 prot_G01724 [chloroplast] + 0.00342562 prot_P56779 [chloroplast] + 0.00150243 prot_P56781 [chloroplast] + 0.0025454 prot_P56782 [chloroplast] + 0.00239724 prot_P56790 [chloroplast] + 0.00163125 prot_P60129 [chloroplast] + 0.00139477 prot_P61839 [chloroplast] + 0.00161446 prot_P62095 [chloroplast] + 0.00152104 prot_P62100 [chloroplast] + 0.00138054 prot_P62109 [chloroplast] + 0.00172321 prot_P62113 [chloroplast] -> O2, oxygen [chloroplast] + 4 H+, proton [thylakoidLumen] + 2 Plastoquinol-9 [chloroplast]
   Genes: ATTaz_0_CG10110 and ATTaz_0_CG10310 and ATTaz_0_CG10360 and ATTaz_0_CG10570 and ATTaz_0_CG10700 and ATTaz_0_1G42060 and ATTaz_0_1G59500 and ATTaz_0_1G70150 and ATTaz_0_2G13910 and ATTaz_0_2G29660 and ATTaz_0_2G29860 and ATTaz_0_3G30370 and ATTaz_0_4G28460 and ATTaz_0_5G64940 and AtCg00070 and AtCg00080 and AtCg00220 and AtCg00300 and AtCg00550 and AtCg00560 and AtCg00570 and AtCg00580 and AtCg00690 and AtCg00700

585. photosystem II, EC 1.10.3.9
   2 H2O, water [chloroplast] + 4 H+, proton [chloroplast] + 4 Photon [chloroplast] + 2 Plastoquinone-9 [chloroplast] + 0.00847227 prot_G00279 [chloroplast] + 0.0043989 prot_G00287 [chloroplast] + 0.00585607 prot_G00307 [chloroplast] + 0.00411388 prot_G00566 [chloroplast] + 0.00354605 prot_G00567 [chloroplast] + 0.00863284 prot_G00585 [chloroplast] + 0.00334461 prot_G00915 [chloroplast] + 0.00721216 prot_G01119 [chloroplast] + 0.0106272 prot_G01304 [chloroplast] + 0.0170967 prot_G01597 [chloroplast] + 0.00340117 prot_G01626 [chloroplast] + 0.0118793 prot_G01703 [chloroplast] + 0.0266649 prot_G01705 [chloroplast] + 0.0114665 prot_G01724 [chloroplast] + 0.00342562 prot_P56779 [chloroplast] + 0.00150243 prot_P56781 [chloroplast] + 0.0025454 prot_P56782 [chloroplast] + 0.00239724 prot_P56790 [chloroplast] + 0.00163125 prot_P60129 [chloroplast] + 0.00139477 prot_P61839 [chloroplast] + 0.00161446 prot_P62095 [chloroplast] + 0.00152104 prot_P62100 [chloroplast] + 0.00138054 prot_P62109 [chloroplast] + 0.00172321 prot_P62113 [chloroplast] -> O2, oxygen [chloroplast] + 4 H+, proton [thylakoidLumen] + 2 Plastoquinol-9 [chloroplast]
   Genes: ATTaz_0_CG10110 and ATTaz_0_CG10310 and ATTaz_0_CG10360 and ATTaz_0_CG10560 and ATTaz_0_CG10710 and ATTaz_0_1G42060 and ATTaz_0_1G59500 and ATTaz_0_1G70150 and ATTaz_0_2G13910 and ATTaz_0_2G29660 and ATTaz_0_2G29860 and ATTaz_0_3G30370 and ATTaz_0_4G28460 and ATTaz_0_5G64940 and AtCg00070 and AtCg00080 and AtCg00220 and AtCg00300 and AtCg00550 and AtCg00560 and AtCg00570 and AtCg00580 and AtCg00690 and AtCg00700

586. photosystem II, EC 1.10.3.9
   2 H2O, water [chloroplast] + 4 H+, proton [chloroplast] + 4 Photon [chloroplast] + 2 Plastoquinone-9 [chloroplast] + 0.00847227 prot_G00279 [chloroplast] + 0.0043989 prot_G00287 [chloroplast] + 0.00585607 prot_G00307 [chloroplast] + 0.00411388 prot_G00566 [chloroplast] + 0.00354605 prot_G00567 [chloroplast] + 0.00863284 prot_G00585 [chloroplast] + 0.00334461 prot_G00915 [chloroplast] + 0.00721216 prot_G01119 [chloroplast] + 0.0106272 prot_G01304 [chloroplast] + 0.0170967 prot_G01597 [chloroplast] + 0.00340117 prot_G01624 [chloroplast] + 0.011025 prot_G01648 [chloroplast] + 0.0266649 prot_G01705 [chloroplast] + 0.0114665 prot_G01724 [chloroplast] + 0.00342562 prot_P56779 [chloroplast] + 0.00150243 prot_P56781 [chloroplast] + 0.0025454 prot_P56782 [chloroplast] + 0.00239724 prot_P56790 [chloroplast] + 0.00163125 prot_P60129 [chloroplast] + 0.00139477 prot_P61839 [chloroplast] + 0.00161446 prot_P62095 [chloroplast] + 0.00152104 prot_P62100 [chloroplast] + 0.00138054 prot_P62109 [chloroplast] + 0.00172321 prot_P62113 [chloroplast] -> O2, oxygen [chloroplast] + 4 H+, proton [thylakoidLumen] + 2 Plastoquinol-9 [chloroplast]
   Genes: ATTaz_0_CG10190 and ATTaz_0_CG10310 and ATTaz_0_CG10360 and ATTaz_0_CG10560 and ATTaz_0_CG10570 and ATTaz_0_1G42060 and ATTaz_0_1G59500 and ATTaz_0_1G70150 and ATTaz_0_2G13910 and ATTaz_0_2G29660 and ATTaz_0_2G29860 and ATTaz_0_3G30370 and ATTaz_0_4G28460 and ATTaz_0_5G64940 and AtCg00070 and AtCg00080 and AtCg00220 and AtCg00300 and AtCg00550 and AtCg00560 and AtCg00570 and AtCg00580 and AtCg00690 and AtCg00700

587. photosystem II, EC 1.10.3.9
   2 H2O, water [chloroplast] + 4 H+, proton [chloroplast] + 4 Photon [chloroplast] + 2 Plastoquinone-9 [chloroplast] + 0.00847227 prot_G00279 [chloroplast] + 0.0043989 prot_G00287 [chloroplast] + 0.00585607 prot_G00307 [chloroplast] + 0.00411388 prot_G00566 [chloroplast] + 0.00354605 prot_G00567 [chloroplast] + 0.00863284 prot_G00585 [chloroplast] + 0.00334461 prot_G00915 [chloroplast] + 0.00721216 prot_G01119 [chloroplast] + 0.0106272 prot_G01304 [chloroplast] + 0.0170967 prot_G01589 [chloroplast] + 0.00340117 prot_G01624 [chloroplast] + 0.00884852 prot_G01678 [chloroplast] + 0.0118793 prot_G01703 [chloroplast] + 0.0266649 prot_G01705 [chloroplast] + 0.00342562 prot_P56779 [chloroplast] + 0.00150243 prot_P56781 [chloroplast] + 0.0025454 prot_P56782 [chloroplast] + 0.00239724 prot_P56790 [chloroplast] + 0.00163125 prot_P60129 [chloroplast] + 0.00139477 prot_P61839 [chloroplast] + 0.00161446 prot_P62095 [chloroplast] + 0.00152104 prot_P62100 [chloroplast] + 0.00138054 prot_P62109 [chloroplast] + 0.00172321 prot_P62113 [chloroplast] -> O2, oxygen [chloroplast] + 4 H+, proton [thylakoidLumen] + 2 Plastoquinol-9 [chloroplast]
   Genes: ATTaz_0_CG10110 and ATTaz_0_CG10250 and ATTaz_0_CG10360 and ATTaz_0_CG10570 and ATTaz_0_CG10700 and ATTaz_0_1G42060 and ATTaz_0_1G59500 and ATTaz_0_1G70150 and ATTaz_0_2G13910 and ATTaz_0_2G29660 and ATTaz_0_2G29860 and ATTaz_0_3G30370 and ATTaz_0_4G28460 and ATTaz_0_5G64940 and AtCg00070 and AtCg00080 and AtCg00220 and AtCg00300 and AtCg00550 and AtCg00560 and AtCg00570 and AtCg00580 and AtCg00690 and AtCg00700

588. photosystem II, EC 1.10.3.9
   2 H2O, water [chloroplast] + 4 H+, proton [chloroplast] + 4 Photon [chloroplast] + 2 Plastoquinone-9 [chloroplast] + 0.00847227 prot_G00279 [chloroplast] + 0.0043989 prot_G00287 [chloroplast] + 0.00585607 prot_G00307 [chloroplast] + 0.00411388 prot_G00566 [chloroplast] + 0.00354605 prot_G00567 [chloroplast] + 0.00863284 prot_G00585 [chloroplast] + 0.00334461 prot_G00915 [chloroplast] + 0.00721216 prot_G01119 [chloroplast] + 0.0106272 prot_G01304 [chloroplast] + 0.0170967 prot_G01604 [chloroplast] + 0.0118793 prot_G01643 [chloroplast] + 0.00340117 prot_G01676 [chloroplast] + 0.00884852 prot_G01678 [chloroplast] + 0.0266649 prot_G01705 [chloroplast] + 0.00342562 prot_P56779 [chloroplast] + 0.00150243 prot_P56781 [chloroplast] + 0.0025454 prot_P56782 [chloroplast] + 0.00239724 prot_P56790 [chloroplast] + 0.00163125 prot_P60129 [chloroplast] + 0.00139477 prot_P61839 [chloroplast] + 0.00161446 prot_P62095 [chloroplast] + 0.00152104 prot_P62100 [chloroplast] + 0.00138054 prot_P62109 [chloroplast] + 0.00172321 prot_P62113 [chloroplast] -> O2, oxygen [chloroplast] + 4 H+, proton [thylakoidLumen] + 2 Plastoquinol-9 [chloroplast]
   Genes: ATTaz_0_CG10250 and ATTaz_0_CG10360 and ATTaz_0_CG10850 and ATTaz_0_CG10860 and ATTaz_0_CG11200 and ATTaz_0_1G42060 and ATTaz_0_1G59500 and ATTaz_0_1G70150 and ATTaz_0_2G13910 and ATTaz_0_2G29660 and ATTaz_0_2G29860 and ATTaz_0_3G30370 and ATTaz_0_4G28460 and ATTaz_0_5G64940 and AtCg00070 and AtCg00080 and AtCg00220 and AtCg00300 and AtCg00550 and AtCg00560 and AtCg00570 and AtCg00580 and AtCg00690 and AtCg00700

589. photosystem II, EC 1.10.3.9
   2 H2O, water [chloroplast] + 4 H+, proton [chloroplast] + 4 Photon [chloroplast] + 2 Plastoquinone-9 [chloroplast] + 0.00847227 prot_G00279 [chloroplast] + 0.0043989 prot_G00287 [chloroplast] + 0.00585607 prot_G00307 [chloroplast] + 0.00411388 prot_G00566 [chloroplast] + 0.00354605 prot_G00567 [chloroplast] + 0.00863284 prot_G00585 [chloroplast] + 0.00334461 prot_G00915 [chloroplast] + 0.00721216 prot_G01119 [chloroplast] + 0.0106272 prot_G01304 [chloroplast] + 0.0170967 prot_G01597 [chloroplast] + 0.00340117 prot_G01626 [chloroplast] + 0.00884852 prot_G01678 [chloroplast] + 0.0118793 prot_G01703 [chloroplast] + 0.0266649 prot_G01705 [chloroplast] + 0.00342562 prot_P56779 [chloroplast] + 0.00150243 prot_P56781 [chloroplast] + 0.0025454 prot_P56782 [chloroplast] + 0.00239724 prot_P56790 [chloroplast] + 0.00163125 prot_P60129 [chloroplast] + 0.00139477 prot_P61839 [chloroplast] + 0.00161446 prot_P62095 [chloroplast] + 0.00152104 prot_P62100 [chloroplast] + 0.00138054 prot_P62109 [chloroplast] + 0.00172321 prot_P62113 [chloroplast] -> O2, oxygen [chloroplast] + 4 H+, proton [thylakoidLumen] + 2 Plastoquinol-9 [chloroplast]
   Genes: ATTaz_0_CG10110 and ATTaz_0_CG10250 and ATTaz_0_CG10360 and ATTaz_0_CG10560 and ATTaz_0_CG10710 and ATTaz_0_1G42060 and ATTaz_0_1G59500 and ATTaz_0_1G70150 and ATTaz_0_2G13910 and ATTaz_0_2G29660 and ATTaz_0_2G29860 and ATTaz_0_3G30370 and ATTaz_0_4G28460 and ATTaz_0_5G64940 and AtCg00070 and AtCg00080 and AtCg00220 and AtCg00300 and AtCg00550 and AtCg00560 and AtCg00570 and AtCg00580 and AtCg00690 and AtCg00700

590. photosystem II, EC 1.10.3.9
   2 H2O, water [chloroplast] + 4 H+, proton [chloroplast] + 4 Photon [chloroplast] + 2 Plastoquinone-9 [chloroplast] + 0.00847227 prot_G00279 [chloroplast] + 0.0043989 prot_G00287 [chloroplast] + 0.00585607 prot_G00307 [chloroplast] + 0.00411388 prot_G00566 [chloroplast] + 0.00354605 prot_G00567 [chloroplast] + 0.00863284 prot_G00585 [chloroplast] + 0.00334461 prot_G00915 [chloroplast] + 0.00721216 prot_G01119 [chloroplast] + 0.0106272 prot_G01304 [chloroplast] + 0.0170967 prot_G01589 [chloroplast] + 0.00340117 prot_G01624 [chloroplast] + 0.0118793 prot_G01641 [chloroplast] + 0.0266649 prot_G01705 [chloroplast] + 0.0114665 prot_G01724 [chloroplast] + 0.00342562 prot_P56779 [chloroplast] + 0.00150243 prot_P56781 [chloroplast] + 0.0025454 prot_P56782 [chloroplast] + 0.00239724 prot_P56790 [chloroplast] + 0.00163125 prot_P60129 [chloroplast] + 0.00139477 prot_P61839 [chloroplast] + 0.00161446 prot_P62095 [chloroplast] + 0.00152104 prot_P62100 [chloroplast] + 0.00138054 prot_P62109 [chloroplast] + 0.00172321 prot_P62113 [chloroplast] -> O2, oxygen [chloroplast] + 4 H+, proton [thylakoidLumen] + 2 Plastoquinol-9 [chloroplast]
   Genes: ATTaz_0_CG10050 and ATTaz_0_CG10310 and ATTaz_0_CG10360 and ATTaz_0_CG10570 and ATTaz_0_CG10700 and ATTaz_0_1G42060 and ATTaz_0_1G59500 and ATTaz_0_1G70150 and ATTaz_0_2G13910 and ATTaz_0_2G29660 and ATTaz_0_2G29860 and ATTaz_0_3G30370 and ATTaz_0_4G28460 and ATTaz_0_5G64940 and AtCg00070 and AtCg00080 and AtCg00220 and AtCg00300 and AtCg00550 and AtCg00560 and AtCg00570 and AtCg00580 and AtCg00690 and AtCg00700

591. photosystem II, EC 1.10.3.9
   2 H2O, water [chloroplast] + 4 H+, proton [chloroplast] + 4 Photon [chloroplast] + 2 Plastoquinone-9 [chloroplast] + 0.00847227 prot_G00279 [chloroplast] + 0.0043989 prot_G00287 [chloroplast] + 0.00585607 prot_G00307 [chloroplast] + 0.00411388 prot_G00566 [chloroplast] + 0.00354605 prot_G00567 [chloroplast] + 0.00863284 prot_G00585 [chloroplast] + 0.00334461 prot_G00915 [chloroplast] + 0.00721216 prot_G01119 [chloroplast] + 0.0106272 prot_G01304 [chloroplast] + 0.0170967 prot_G01597 [chloroplast] + 0.00340117 prot_G01626 [chloroplast] + 0.0118793 prot_G01641 [chloroplast] + 0.0266649 prot_G01705 [chloroplast] + 0.0114665 prot_G01724 [chloroplast] + 0.00342562 prot_P56779 [chloroplast] + 0.00150243 prot_P56781 [chloroplast] + 0.0025454 prot_P56782 [chloroplast] + 0.00239724 prot_P56790 [chloroplast] + 0.00163125 prot_P60129 [chloroplast] + 0.00139477 prot_P61839 [chloroplast] + 0.00161446 prot_P62095 [chloroplast] + 0.00152104 prot_P62100 [chloroplast] + 0.00138054 prot_P62109 [chloroplast] + 0.00172321 prot_P62113 [chloroplast] -> O2, oxygen [chloroplast] + 4 H+, proton [thylakoidLumen] + 2 Plastoquinol-9 [chloroplast]
   Genes: ATTaz_0_CG10050 and ATTaz_0_CG10310 and ATTaz_0_CG10360 and ATTaz_0_CG10560 and ATTaz_0_CG10710 and ATTaz_0_1G42060 and ATTaz_0_1G59500 and ATTaz_0_1G70150 and ATTaz_0_2G13910 and ATTaz_0_2G29660 and ATTaz_0_2G29860 and ATTaz_0_3G30370 and ATTaz_0_4G28460 and ATTaz_0_5G64940 and AtCg00070 and AtCg00080 and AtCg00220 and AtCg00300 and AtCg00550 and AtCg00560 and AtCg00570 and AtCg00580 and AtCg00690 and AtCg00700

592. photosystem II, EC 1.10.3.9
   2 H2O, water [chloroplast] + 4 H+, proton [chloroplast] + 4 Photon [chloroplast] + 2 Plastoquinone-9 [chloroplast] + 0.00847227 prot_G00279 [chloroplast] + 0.0043989 prot_G00287 [chloroplast] + 0.00585607 prot_G00307 [chloroplast] + 0.00411388 prot_G00566 [chloroplast] + 0.00354605 prot_G00567 [chloroplast] + 0.00863284 prot_G00585 [chloroplast] + 0.00334461 prot_G00915 [chloroplast] + 0.00721216 prot_G01119 [chloroplast] + 0.0106272 prot_G01304 [chloroplast] + 0.0170967 prot_G01597 [chloroplast] + 0.00340117 prot_G01624 [chloroplast] + 0.011025 prot_G01648 [chloroplast] + 0.00884852 prot_G01678 [chloroplast] + 0.0266649 prot_G01705 [chloroplast] + 0.00342562 prot_P56779 [chloroplast] + 0.00150243 prot_P56781 [chloroplast] + 0.0025454 prot_P56782 [chloroplast] + 0.00239724 prot_P56790 [chloroplast] + 0.00163125 prot_P60129 [chloroplast] + 0.00139477 prot_P61839 [chloroplast] + 0.00161446 prot_P62095 [chloroplast] + 0.00152104 prot_P62100 [chloroplast] + 0.00138054 prot_P62109 [chloroplast] + 0.00172321 prot_P62113 [chloroplast] -> O2, oxygen [chloroplast] + 4 H+, proton [thylakoidLumen] + 2 Plastoquinol-9 [chloroplast]
   Genes: ATTaz_0_CG10190 and ATTaz_0_CG10250 and ATTaz_0_CG10360 and ATTaz_0_CG10560 and ATTaz_0_CG10570 and ATTaz_0_1G42060 and ATTaz_0_1G59500 and ATTaz_0_1G70150 and ATTaz_0_2G13910 and ATTaz_0_2G29660 and ATTaz_0_2G29860 and ATTaz_0_3G30370 and ATTaz_0_4G28460 and ATTaz_0_5G64940 and AtCg00070 and AtCg00080 and AtCg00220 and AtCg00300 and AtCg00550 and AtCg00560 and AtCg00570 and AtCg00580 and AtCg00690 and AtCg00700

593. photosystem II, EC 1.10.3.9
   2 H2O, water [chloroplast] + 4 H+, proton [chloroplast] + 4 Photon [chloroplast] + 2 Plastoquinone-9 [chloroplast] + 0.00847227 prot_G00279 [chloroplast] + 0.0043989 prot_G00287 [chloroplast] + 0.00585607 prot_G00307 [chloroplast] + 0.00411388 prot_G00566 [chloroplast] + 0.00354605 prot_G00567 [chloroplast] + 0.00863284 prot_G00585 [chloroplast] + 0.00334461 prot_G00915 [chloroplast] + 0.00721216 prot_G01119 [chloroplast] + 0.0106272 prot_G01304 [chloroplast] + 0.0170967 prot_G01589 [chloroplast] + 0.00340117 prot_G01624 [chloroplast] + 0.0118793 prot_G01641 [chloroplast] + 0.00884852 prot_G01678 [chloroplast] + 0.0266649 prot_G01705 [chloroplast] + 0.00342562 prot_P56779 [chloroplast] + 0.00150243 prot_P56781 [chloroplast] + 0.0025454 prot_P56782 [chloroplast] + 0.00239724 prot_P56790 [chloroplast] + 0.00163125 prot_P60129 [chloroplast] + 0.00139477 prot_P61839 [chloroplast] + 0.00161446 prot_P62095 [chloroplast] + 0.00152104 prot_P62100 [chloroplast] + 0.00138054 prot_P62109 [chloroplast] + 0.00172321 prot_P62113 [chloroplast] -> O2, oxygen [chloroplast] + 4 H+, proton [thylakoidLumen] + 2 Plastoquinol-9 [chloroplast]
   Genes: ATTaz_0_CG10050 and ATTaz_0_CG10250 and ATTaz_0_CG10360 and ATTaz_0_CG10570 and ATTaz_0_CG10700 and ATTaz_0_1G42060 and ATTaz_0_1G59500 and ATTaz_0_1G70150 and ATTaz_0_2G13910 and ATTaz_0_2G29660 and ATTaz_0_2G29860 and ATTaz_0_3G30370 and ATTaz_0_4G28460 and ATTaz_0_5G64940 and AtCg00070 and AtCg00080 and AtCg00220 and AtCg00300 and AtCg00550 and AtCg00560 and AtCg00570 and AtCg00580 and AtCg00690 and AtCg00700

594. photosystem II, EC 1.10.3.9
   2 H2O, water [chloroplast] + 4 H+, proton [chloroplast] + 4 Photon [chloroplast] + 2 Plastoquinone-9 [chloroplast] + 0.00847227 prot_G00279 [chloroplast] + 0.0043989 prot_G00287 [chloroplast] + 0.00585607 prot_G00307 [chloroplast] + 0.00411388 prot_G00566 [chloroplast] + 0.00354605 prot_G00567 [chloroplast] + 0.00863284 prot_G00585 [chloroplast] + 0.00334461 prot_G00915 [chloroplast] + 0.00721216 prot_G01119 [chloroplast] + 0.0106272 prot_G01304 [chloroplast] + 0.0170967 prot_G01597 [chloroplast] + 0.00340117 prot_G01626 [chloroplast] + 0.0118793 prot_G01641 [chloroplast] + 0.00884852 prot_G01678 [chloroplast] + 0.0266649 prot_G01705 [chloroplast] + 0.00342562 prot_P56779 [chloroplast] + 0.00150243 prot_P56781 [chloroplast] + 0.0025454 prot_P56782 [chloroplast] + 0.00239724 prot_P56790 [chloroplast] + 0.00163125 prot_P60129 [chloroplast] + 0.00139477 prot_P61839 [chloroplast] + 0.00161446 prot_P62095 [chloroplast] + 0.00152104 prot_P62100 [chloroplast] + 0.00138054 prot_P62109 [chloroplast] + 0.00172321 prot_P62113 [chloroplast] -> O2, oxygen [chloroplast] + 4 H+, proton [thylakoidLumen] + 2 Plastoquinol-9 [chloroplast]
   Genes: ATTaz_0_CG10050 and ATTaz_0_CG10250 and ATTaz_0_CG10360 and ATTaz_0_CG10560 and ATTaz_0_CG10710 and ATTaz_0_1G42060 and ATTaz_0_1G59500 and ATTaz_0_1G70150 and ATTaz_0_2G13910 and ATTaz_0_2G29660 and ATTaz_0_2G29860 and ATTaz_0_3G30370 and ATTaz_0_4G28460 and ATTaz_0_5G64940 and AtCg00070 and AtCg00080 and AtCg00220 and AtCg00300 and AtCg00550 and AtCg00560 and AtCg00570 and AtCg00580 and AtCg00690 and AtCg00700

595. photosystem II, EC 1.10.3.9
   2 H2O, water [chloroplast] + 4 H+, proton [chloroplast] + 4 Photon [chloroplast] + 2 Plastoquinone-9 [chloroplast] + 0.00847227 prot_G00279 [chloroplast] + 0.0043989 prot_G00287 [chloroplast] + 0.00585607 prot_G00307 [chloroplast] + 0.00411388 prot_G00566 [chloroplast] + 0.00354605 prot_G00567 [chloroplast] + 0.00863284 prot_G00585 [chloroplast] + 0.00334461 prot_G00915 [chloroplast] + 0.00721216 prot_G01119 [chloroplast] + 0.0106272 prot_G01304 [chloroplast] + 0.0170967 prot_G01597 [chloroplast] + 0.00340117 prot_G01624 [chloroplast] + 0.0118793 prot_G01703 [chloroplast] + 0.0266649 prot_G01705 [chloroplast] + 0.0114665 prot_G01724 [chloroplast] + 0.00342562 prot_P56779 [chloroplast] + 0.00150243 prot_P56781 [chloroplast] + 0.0025454 prot_P56782 [chloroplast] + 0.00239724 prot_P56790 [chloroplast] + 0.00163125 prot_P60129 [chloroplast] + 0.00139477 prot_P61839 [chloroplast] + 0.00161446 prot_P62095 [chloroplast] + 0.00152104 prot_P62100 [chloroplast] + 0.00138054 prot_P62109 [chloroplast] + 0.00172321 prot_P62113 [chloroplast] -> O2, oxygen [chloroplast] + 4 H+, proton [thylakoidLumen] + 2 Plastoquinol-9 [chloroplast]
   Genes: ATTaz_0_CG10110 and ATTaz_0_CG10310 and ATTaz_0_CG10360 and ATTaz_0_CG10560 and ATTaz_0_CG10570 and ATTaz_0_1G42060 and ATTaz_0_1G59500 and ATTaz_0_1G70150 and ATTaz_0_2G13910 and ATTaz_0_2G29660 and ATTaz_0_2G29860 and ATTaz_0_3G30370 and ATTaz_0_4G28460 and ATTaz_0_5G64940 and AtCg00070 and AtCg00080 and AtCg00220 and AtCg00300 and AtCg00550 and AtCg00560 and AtCg00570 and AtCg00580 and AtCg00690 and AtCg00700

596. photosystem II, EC 1.10.3.9
   2 H2O, water [chloroplast] + 4 H+, proton [chloroplast] + 4 Photon [chloroplast] + 2 Plastoquinone-9 [chloroplast] + 0.00847227 prot_G00279 [chloroplast] + 0.0043989 prot_G00287 [chloroplast] + 0.00585607 prot_G00307 [chloroplast] + 0.00411388 prot_G00566 [chloroplast] + 0.00354605 prot_G00567 [chloroplast] + 0.00863284 prot_G00585 [chloroplast] + 0.00334461 prot_G00915 [chloroplast] + 0.00721216 prot_G01119 [chloroplast] + 0.0106272 prot_G01304 [chloroplast] + 0.0170967 prot_G01597 [chloroplast] + 0.00340117 prot_G01624 [chloroplast] + 0.00884852 prot_G01678 [chloroplast] + 0.0118793 prot_G01703 [chloroplast] + 0.0266649 prot_G01705 [chloroplast] + 0.00342562 prot_P56779 [chloroplast] + 0.00150243 prot_P56781 [chloroplast] + 0.0025454 prot_P56782 [chloroplast] + 0.00239724 prot_P56790 [chloroplast] + 0.00163125 prot_P60129 [chloroplast] + 0.00139477 prot_P61839 [chloroplast] + 0.00161446 prot_P62095 [chloroplast] + 0.00152104 prot_P62100 [chloroplast] + 0.00138054 prot_P62109 [chloroplast] + 0.00172321 prot_P62113 [chloroplast] -> O2, oxygen [chloroplast] + 4 H+, proton [thylakoidLumen] + 2 Plastoquinol-9 [chloroplast]
   Genes: ATTaz_0_CG10110 and ATTaz_0_CG10250 and ATTaz_0_CG10360 and ATTaz_0_CG10560 and ATTaz_0_CG10570 and ATTaz_0_1G42060 and ATTaz_0_1G59500 and ATTaz_0_1G70150 and ATTaz_0_2G13910 and ATTaz_0_2G29660 and ATTaz_0_2G29860 and ATTaz_0_3G30370 and ATTaz_0_4G28460 and ATTaz_0_5G64940 and AtCg00070 and AtCg00080 and AtCg00220 and AtCg00300 and AtCg00550 and AtCg00560 and AtCg00570 and AtCg00580 and AtCg00690 and AtCg00700

597. photosystem II, EC 1.10.3.9
   2 H2O, water [chloroplast] + 4 H+, proton [chloroplast] + 4 Photon [chloroplast] + 2 Plastoquinone-9 [chloroplast] + 0.00847227 prot_G00279 [chloroplast] + 0.0043989 prot_G00287 [chloroplast] + 0.00585607 prot_G00307 [chloroplast] + 0.00411388 prot_G00566 [chloroplast] + 0.00354605 prot_G00567 [chloroplast] + 0.00863284 prot_G00585 [chloroplast] + 0.00334461 prot_G00915 [chloroplast] + 0.00721216 prot_G01119 [chloroplast] + 0.0106272 prot_G01304 [chloroplast] + 0.0170967 prot_G01597 [chloroplast] + 0.00340117 prot_G01624 [chloroplast] + 0.0118793 prot_G01641 [chloroplast] + 0.0266649 prot_G01705 [chloroplast] + 0.0114665 prot_G01724 [chloroplast] + 0.00342562 prot_P56779 [chloroplast] + 0.00150243 prot_P56781 [chloroplast] + 0.0025454 prot_P56782 [chloroplast] + 0.00239724 prot_P56790 [chloroplast] + 0.00163125 prot_P60129 [chloroplast] + 0.00139477 prot_P61839 [chloroplast] + 0.00161446 prot_P62095 [chloroplast] + 0.00152104 prot_P62100 [chloroplast] + 0.00138054 prot_P62109 [chloroplast] + 0.00172321 prot_P62113 [chloroplast] -> O2, oxygen [chloroplast] + 4 H+, proton [thylakoidLumen] + 2 Plastoquinol-9 [chloroplast]
   Genes: ATTaz_0_CG10050 and ATTaz_0_CG10310 and ATTaz_0_CG10360 and ATTaz_0_CG10560 and ATTaz_0_CG10570 and ATTaz_0_1G42060 and ATTaz_0_1G59500 and ATTaz_0_1G70150 and ATTaz_0_2G13910 and ATTaz_0_2G29660 and ATTaz_0_2G29860 and ATTaz_0_3G30370 and ATTaz_0_4G28460 and ATTaz_0_5G64940 and AtCg00070 and AtCg00080 and AtCg00220 and AtCg00300 and AtCg00550 and AtCg00560 and AtCg00570 and AtCg00580 and AtCg00690 and AtCg00700

598. photosystem II, EC 1.10.3.9
   2 H2O, water [chloroplast] + 4 H+, proton [chloroplast] + 4 Photon [chloroplast] + 2 Plastoquinone-9 [chloroplast] + 0.00847227 prot_G00279 [chloroplast] + 0.0043989 prot_G00287 [chloroplast] + 0.00585607 prot_G00307 [chloroplast] + 0.00411388 prot_G00566 [chloroplast] + 0.00354605 prot_G00567 [chloroplast] + 0.00863284 prot_G00585 [chloroplast] + 0.00334461 prot_G00915 [chloroplast] + 0.00721216 prot_G01119 [chloroplast] + 0.0106272 prot_G01304 [chloroplast] + 0.0170967 prot_G01597 [chloroplast] + 0.00340117 prot_G01624 [chloroplast] + 0.0118793 prot_G01641 [chloroplast] + 0.00884852 prot_G01678 [chloroplast] + 0.0266649 prot_G01705 [chloroplast] + 0.00342562 prot_P56779 [chloroplast] + 0.00150243 prot_P56781 [chloroplast] + 0.0025454 prot_P56782 [chloroplast] + 0.00239724 prot_P56790 [chloroplast] + 0.00163125 prot_P60129 [chloroplast] + 0.00139477 prot_P61839 [chloroplast] + 0.00161446 prot_P62095 [chloroplast] + 0.00152104 prot_P62100 [chloroplast] + 0.00138054 prot_P62109 [chloroplast] + 0.00172321 prot_P62113 [chloroplast] -> O2, oxygen [chloroplast] + 4 H+, proton [thylakoidLumen] + 2 Plastoquinol-9 [chloroplast]
   Genes: ATTaz_0_CG10050 and ATTaz_0_CG10250 and ATTaz_0_CG10360 and ATTaz_0_CG10560 and ATTaz_0_CG10570 and ATTaz_0_1G42060 and ATTaz_0_1G59500 and ATTaz_0_1G70150 and ATTaz_0_2G13910 and ATTaz_0_2G29660 and ATTaz_0_2G29860 and ATTaz_0_3G30370 and ATTaz_0_4G28460 and ATTaz_0_5G64940 and AtCg00070 and AtCg00080 and AtCg00220 and AtCg00300 and AtCg00550 and AtCg00560 and AtCg00570 and AtCg00580 and AtCg00690 and AtCg00700

599. photosystem II, EC 1.10.3.9
   2 H2O, water [chloroplast] + 4 H+, proton [chloroplast] + 4 Photon [chloroplast] + 2 Plastoquinone-9 [chloroplast] + 0.00847227 prot_G00279 [chloroplast] + 0.0043989 prot_G00287 [chloroplast] + 0.00585607 prot_G00307 [chloroplast] + 0.00411388 prot_G00566 [chloroplast] + 0.00354605 prot_G00567 [chloroplast] + 0.00863284 prot_G00585 [chloroplast] + 0.00334461 prot_G00915 [chloroplast] + 0.00721216 prot_G01119 [chloroplast] + 0.0106272 prot_G01304 [chloroplast] + 0.00340117 prot_G01583 [chloroplast] + 0.0170967 prot_G01597 [chloroplast] + 0.0118793 prot_G01643 [chloroplast] + 0.0266649 prot_G01705 [chloroplast] + 0.0114665 prot_G01724 [chloroplast] + 0.00342562 prot_P56779 [chloroplast] + 0.00150243 prot_P56781 [chloroplast] + 0.0025454 prot_P56782 [chloroplast] + 0.00239724 prot_P56790 [chloroplast] + 0.00163125 prot_P60129 [chloroplast] + 0.00139477 prot_P61839 [chloroplast] + 0.00161446 prot_P62095 [chloroplast] + 0.00152104 prot_P62100 [chloroplast] + 0.00138054 prot_P62109 [chloroplast] + 0.00172321 prot_P62113 [chloroplast] -> O2, oxygen [chloroplast] + 4 H+, proton [thylakoidLumen] + 2 Plastoquinol-9 [chloroplast]
   Genes: ATTaz_0_CG10310 and ATTaz_0_CG10360 and ATTaz_0_CG10560 and ATTaz_0_CG11080 and ATTaz_0_CG11200 and ATTaz_0_1G42060 and ATTaz_0_1G59500 and ATTaz_0_1G70150 and ATTaz_0_2G13910 and ATTaz_0_2G29660 and ATTaz_0_2G29860 and ATTaz_0_3G30370 and ATTaz_0_4G28460 and ATTaz_0_5G64940 and AtCg00070 and AtCg00080 and AtCg00220 and AtCg00300 and AtCg00550 and AtCg00560 and AtCg00570 and AtCg00580 and AtCg00690 and AtCg00700

600. photosystem II, EC 1.10.3.9
   2 H2O, water [chloroplast] + 4 H+, proton [chloroplast] + 4 Photon [chloroplast] + 2 Plastoquinone-9 [chloroplast] + 0.00847227 prot_G00279 [chloroplast] + 0.0043989 prot_G00287 [chloroplast] + 0.00585607 prot_G00307 [chloroplast] + 0.00411388 prot_G00566 [chloroplast] + 0.00354605 prot_G00567 [chloroplast] + 0.00863284 prot_G00585 [chloroplast] + 0.00334461 prot_G00915 [chloroplast] + 0.00747528 prot_G01159 [chloroplast] + 0.0106272 prot_G01304 [chloroplast] + 0.00340117 prot_G01583 [chloroplast] + 0.0118793 prot_G01643 [chloroplast] + 0.0266649 prot_G01705 [chloroplast] + 0.0170967 prot_G01706 [chloroplast] + 0.0114665 prot_G01724 [chloroplast] + 0.00342562 prot_P56779 [chloroplast] + 0.00150243 prot_P56781 [chloroplast] + 0.0025454 prot_P56782 [chloroplast] + 0.00239724 prot_P56790 [chloroplast] + 0.00163125 prot_P60129 [chloroplast] + 0.00139477 prot_P61839 [chloroplast] + 0.00161446 prot_P62095 [chloroplast] + 0.00152104 prot_P62100 [chloroplast] + 0.00138054 prot_P62109 [chloroplast] + 0.00172321 prot_P62113 [chloroplast] -> O2, oxygen [chloroplast] + 4 H+, proton [thylakoidLumen] + 2 Plastoquinol-9 [chloroplast]
   Genes: ATTaz_0_CG10310 and ATTaz_0_CG10360 and ATTaz_0_CG10990 and ATTaz_0_CG11080 and ATTaz_0_CG11200 and ATTaz_0_1G42060 and ATTaz_0_1G59500 and ATTaz_0_1G70150 and ATTaz_0_2G13910 and ATTaz_0_2G29660 and ATTaz_0_2G29860 and ATTaz_0_3G30370 and ATTaz_0_4G14310 and ATTaz_0_5G64940 and AtCg00070 and AtCg00080 and AtCg00220 and AtCg00300 and AtCg00550 and AtCg00560 and AtCg00570 and AtCg00580 and AtCg00690 and AtCg00700

601. photosystem II, EC 1.10.3.9
   2 H2O, water [chloroplast] + 4 H+, proton [chloroplast] + 4 Photon [chloroplast] + 2 Plastoquinone-9 [chloroplast] + 0.00847227 prot_G00279 [chloroplast] + 0.0043989 prot_G00287 [chloroplast] + 0.00585607 prot_G00307 [chloroplast] + 0.00411388 prot_G00566 [chloroplast] + 0.00354605 prot_G00567 [chloroplast] + 0.00863284 prot_G00585 [chloroplast] + 0.00334461 prot_G00915 [chloroplast] + 0.00747528 prot_G01159 [chloroplast] + 0.0106272 prot_G01304 [chloroplast] + 0.00340117 prot_G01583 [chloroplast] + 0.0118793 prot_G01643 [chloroplast] + 0.00884852 prot_G01678 [chloroplast] + 0.0266649 prot_G01705 [chloroplast] + 0.0170967 prot_G01706 [chloroplast] + 0.00342562 prot_P56779 [chloroplast] + 0.00150243 prot_P56781 [chloroplast] + 0.0025454 prot_P56782 [chloroplast] + 0.00239724 prot_P56790 [chloroplast] + 0.00163125 prot_P60129 [chloroplast] + 0.00139477 prot_P61839 [chloroplast] + 0.00161446 prot_P62095 [chloroplast] + 0.00152104 prot_P62100 [chloroplast] + 0.00138054 prot_P62109 [chloroplast] + 0.00172321 prot_P62113 [chloroplast] -> O2, oxygen [chloroplast] + 4 H+, proton [thylakoidLumen] + 2 Plastoquinol-9 [chloroplast]
   Genes: ATTaz_0_CG10250 and ATTaz_0_CG10360 and ATTaz_0_CG10990 and ATTaz_0_CG11080 and ATTaz_0_CG11200 and ATTaz_0_1G42060 and ATTaz_0_1G59500 and ATTaz_0_1G70150 and ATTaz_0_2G13910 and ATTaz_0_2G29660 and ATTaz_0_2G29860 and ATTaz_0_3G30370 and ATTaz_0_4G14310 and ATTaz_0_5G64940 and AtCg00070 and AtCg00080 and AtCg00220 and AtCg00300 and AtCg00550 and AtCg00560 and AtCg00570 and AtCg00580 and AtCg00690 and AtCg00700

602. photosystem II, EC 1.10.3.9
   2 H2O, water [chloroplast] + 4 H+, proton [chloroplast] + 4 Photon [chloroplast] + 2 Plastoquinone-9 [chloroplast] + 0.00847227 prot_G00279 [chloroplast] + 0.0043989 prot_G00287 [chloroplast] + 0.00585607 prot_G00307 [chloroplast] + 0.00411388 prot_G00566 [chloroplast] + 0.00354605 prot_G00567 [chloroplast] + 0.00863284 prot_G00585 [chloroplast] + 0.00334461 prot_G00915 [chloroplast] + 0.00747528 prot_G01159 [chloroplast] + 0.0106272 prot_G01304 [chloroplast] + 0.0118793 prot_G01643 [chloroplast] + 0.00340117 prot_G01683 [chloroplast] + 0.0266649 prot_G01705 [chloroplast] + 0.0170967 prot_G01706 [chloroplast] + 0.0114665 prot_G01724 [chloroplast] + 0.00342562 prot_P56779 [chloroplast] + 0.00150243 prot_P56781 [chloroplast] + 0.0025454 prot_P56782 [chloroplast] + 0.00239724 prot_P56790 [chloroplast] + 0.00163125 prot_P60129 [chloroplast] + 0.00139477 prot_P61839 [chloroplast] + 0.00161446 prot_P62095 [chloroplast] + 0.00152104 prot_P62100 [chloroplast] + 0.00138054 prot_P62109 [chloroplast] + 0.00172321 prot_P62113 [chloroplast] -> O2, oxygen [chloroplast] + 4 H+, proton [thylakoidLumen] + 2 Plastoquinol-9 [chloroplast]
   Genes: ATTaz_0_CG10310 and ATTaz_0_CG10360 and ATTaz_0_CG10990 and ATTaz_0_CG11000 and ATTaz_0_CG11200 and ATTaz_0_1G42060 and ATTaz_0_1G59500 and ATTaz_0_1G70150 and ATTaz_0_2G13910 and ATTaz_0_2G29660 and ATTaz_0_2G29860 and ATTaz_0_3G30370 and ATTaz_0_4G14310 and ATTaz_0_5G64940 and AtCg00070 and AtCg00080 and AtCg00220 and AtCg00300 and AtCg00550 and AtCg00560 and AtCg00570 and AtCg00580 and AtCg00690 and AtCg00700

603. photosystem II, EC 1.10.3.9
   2 H2O, water [chloroplast] + 4 H+, proton [chloroplast] + 4 Photon [chloroplast] + 2 Plastoquinone-9 [chloroplast] + 0.00847227 prot_G00279 [chloroplast] + 0.0043989 prot_G00287 [chloroplast] + 0.00585607 prot_G00307 [chloroplast] + 0.00411388 prot_G00566 [chloroplast] + 0.00354605 prot_G00567 [chloroplast] + 0.00863284 prot_G00585 [chloroplast] + 0.00334461 prot_G00915 [chloroplast] + 0.00747528 prot_G01159 [chloroplast] + 0.0106272 prot_G01304 [chloroplast] + 0.00340117 prot_G01583 [chloroplast] + 0.0170967 prot_G01604 [chloroplast] + 0.0118793 prot_G01643 [chloroplast] + 0.0266649 prot_G01705 [chloroplast] + 0.0114665 prot_G01724 [chloroplast] + 0.00342562 prot_P56779 [chloroplast] + 0.00150243 prot_P56781 [chloroplast] + 0.0025454 prot_P56782 [chloroplast] + 0.00239724 prot_P56790 [chloroplast] + 0.00163125 prot_P60129 [chloroplast] + 0.00139477 prot_P61839 [chloroplast] + 0.00161446 prot_P62095 [chloroplast] + 0.00152104 prot_P62100 [chloroplast] + 0.00138054 prot_P62109 [chloroplast] + 0.00172321 prot_P62113 [chloroplast] -> O2, oxygen [chloroplast] + 4 H+, proton [thylakoidLumen] + 2 Plastoquinol-9 [chloroplast]
   Genes: ATTaz_0_CG10310 and ATTaz_0_CG10360 and ATTaz_0_CG10850 and ATTaz_0_CG11080 and ATTaz_0_CG11200 and ATTaz_0_1G42060 and ATTaz_0_1G59500 and ATTaz_0_1G70150 and ATTaz_0_2G13910 and ATTaz_0_2G29660 and ATTaz_0_2G29860 and ATTaz_0_3G30370 and ATTaz_0_4G14310 and ATTaz_0_5G64940 and AtCg00070 and AtCg00080 and AtCg00220 and AtCg00300 and AtCg00550 and AtCg00560 and AtCg00570 and AtCg00580 and AtCg00690 and AtCg00700

Subsystem: Lightreactions